Glycolysis / Gluconeogenesis in Gardnerella pickettii 00703Bmash
Subsystem of 698958.3 (emmamglass/bacterialvaginosis_interactions), a genome-scale metabolic model of Gardnerella pickettii 00703Bmash. It holds 17 reactions and 24 genes.
The model file names no subsystems; reactions are grouped by the subsystem or pathway that their identifiers have in BiGG, VMH, KEGG or MetaCyc, so a group may be only a fragment of its pathway.
Gene identifiers with a prefix, such as pmo:Pmob_0855, appear to be sequence matches in KEGG and can belong to other species.

- beta-D-Glucose + ATP <=> ADP + H+ + beta-D-Glucose 6-phosphate in the cytosol. Glucokinase (EC 2.7.1.1, 2.7.1.2), encoded by pmo:Pmob_0855 or gvg:HMPREF0421_20897 or gvg:HMPREF0421_20174.
- D-glucose-6-phosphate <=> beta-D-Glucose 6-phosphate in the cytosol. Glucose-6-Phosphate Isomerase (EC 5.1.3.15, 5.3.1.9), encoded by sniv:SFSGTM_15350 or gvh:HMPREF9231_0314.
- beta-D-Glucose 6-phosphate <=> D-fructose-6-phosphate in the cytosol. Glucose-6-Phosphate Isomerase (EC 5.3.1.9), encoded by sniv:SFSGTM_15350 or gvh:HMPREF9231_0314.
- 3-Phosphoglycerate + ATP <=> ADP + 1,3-Bisphospho-D-glycerate in the cytosol. 3-PGK (EC 2.7.2.3), encoded by dsd:GD606_04755 or gvg:HMPREF0421_20767.
- Glyceraldehyde3-phosphate + NAD + Phosphate <=> 1,3-Bisphospho-D-glycerate + NADH + H+ in the cytosol. 3-phosphoglyceraldehyde dehydrogenase (EC 1.2.1.12, 1.2.1.59), encoded by gvg:HMPREF0421_21168.
- H2O + Glucose-1-phosphate => Phosphate + ALPHA-D-GLUCOSE in the cytosol. Alpha-D-Glucose-1-Phosphate Phosphohydrolase (EC 3.1.3.10), encoded by gvh:HMPREF9231_1023.
- ATP + ALPHA-D-GLUCOSE <=> ADP + H+ + 6-O-phosphonato-alpha-D-glucopyranose in the cytosol. ATP:alpha-D-glucose 6-phosphotransferase (EC 2.7.1.1, 2.7.1.2), encoded by pmo:Pmob_0855 or gvg:HMPREF0421_20897 or gvg:HMPREF0421_20174.
- 6-O-phosphonato-alpha-D-glucopyranose <=> 6-O-phosphonato-beta-D-fructofuranose in the cytosol. RXN-6182 (EC 5.3.1.9), encoded by sniv:SFSGTM_15350 or gvh:HMPREF9231_0314.
- 3-Phosphoglycerate <=> 2-Phospho-D-glycerate in the cytosol. 2-Phospho-D-glycerate 2,3-phosphomutase (EC 5.4.2.1, 5.4.2.11, 5.4.2.12), encoded by mib:UY43_C0001G0586 or gvg:HMPREF0421_20538 or bths:CNY62_11350 or bcho:BcFMB_06125.
- 2-Phospho-D-glycerate <=> H2O + Phosphoenolpyruvate in the cytosol. 14-3-2-protein (EC 4.2.1.11), encoded by gvg:HMPREF0421_20718.
- ADP + Phosphoenolpyruvate + H+ <=> ATP + Pyruvate in the cytosol. ATP:pyruvate 2-O-phosphotransferase (EC 2.7.1.40), encoded by gvh:HMPREF9231_0596.
- L-Lactate + NAD <=> Pyruvate + NADH + H+ in the cytosol. (S)-Lactate:NAD+ oxidoreductase (EC 1.1.1.27), encoded by gvg:HMPREF0421_20527 or gva:HMPREF0424_0663.
- Pyruvate + TPP + H+ => CO2 + 2-Hydroxyethyl-ThPP in the cytosol. pyruvate dehydrogenase E1 component alpha subunit (EC 1.2.4.1, 2.2.1.6, 4.1.1.1), encoded by gvg:HMPREF0421_20896.
- Ethanol + NAD <=> Acetaldehyde + NADH + H+ in the cytosol. ALCOHOL-DEHYDROG-RXN (EC 1.1.1.1, 1.1.1.71), encoded by gvg:HMPREF0421_20841 or gvh:HMPREF9231_0240.
- Glucose-1-phosphate <=> D-glucose-6-phosphate in the cytosol. Phosphoglucomutase (EC 5.4.2.2, 5.4.2.5), encoded by stur:STURON_00823 or gva:HMPREF0424_0298.
- 1,6-di-O-phosphonato-beta-D-fructofuranose <=> Glycerone-phosphate + Glyceraldehyde3-phosphate in the cytosol. 1,6-Diphosphofructose aldolase (EC 4.1.2.13), encoded by gvg:HMPREF0421_20056.
- Glyceraldehyde3-phosphate <=> Glycerone-phosphate in the cytosol. Triosephosphate Isomerase (EC 5.3.1.1), encoded by gvg:HMPREF0421_20768.